# Cardiolipin Biosynthesis CL(16:1(9Z)/16:1(9Z)/18:3(9Z,12Z,15Z)/20:0) (SMP0098730, PW099753)

Organism: Drosophila melanogaster
Category: Metabolite Pathway / Metabolic

## Description
Cardiolipin (CL) is an important component of the inner mitochondrial membrane where it constitutes about 20% of the total lipid composition. It is essential for the optimal function of numerous enzymes that are involved in mitochondrial energy metabolism (Wikipedia). Cardiolipin biosynthesis occurs mainly in the mitochondria, but there also exists an alternative synthesis route for CDP-diacylglycerol that takes place in the endoplasmic reticulum. This second route may supplement this pathway. All membrane-localized enzymes are coloured dark green in the image. First, dihydroxyacetone phosphate (or glycerone phosphate) from glycolysis is used by the cytosolic enzyme glycerol-3-phosphate dehydrogenase [NAD(+)] to synthesize sn-glycerol 3-phosphate. Second, the mitochondrial outer membrane enzyme glycerol-3-phosphate acyltransferase esterifies an acyl-group to the sn-1 position of sn-glycerol 3-phosphate to form 1-acyl-sn-glycerol 3-phosphate (lysophosphatidic acid or LPA). Third, the enzyme 1-acyl-sn-glycerol-3-phosphate acyltransferase converts LPA into phosphatidic acid (PA or 1,2-diacyl-sn-glycerol 3-phosphate) by esterifying an acyl-group to the sn-2 position of the glycerol backbone. PA is then transferred to the inner mitochondrial membrane to continue cardiolipin synthesis. Fourth, magnesium-dependent phosphatidate cytidylyltransferase catalyzes the conversion of PA into CDP-diacylglycerol. Fifth, CDP-diacylglycerol--glycerol-3-phosphate 3-phosphatidyltransferase synthesizes phosphatidylglycerophosphate (PGP). Sixth, phosphatidylglycerophosphatase and protein-tyrosine phosphatase dephosphorylates PGP to form phosphatidylglycerol (PG). Last, cardiolipin synthase catalyzes the synthesis of cardiolipin by transferring a phosphatidyl group from a second CDP-diacylglycerol to PG. It requires a divalent metal cation cofactor.

## Proteins
Phosphatidate cytidylyltransferase (CdsA-RA, B6IDT4); BcDNA.GH07066 (mino, Q9Y137); 1-acyl-sn-glycerol-3-phosphate acyltransferase (Agpat1, Q9VYJ4); Glycerol-3-phosphate dehydrogenase [NAD(+)], cytoplasmic (Gpdh, Q9VML0); CDP-diacylglycerol--glycerol-3-phosphate 3-phosphatidyltransferase (PL D, Q9VE36); Phosphatidylglycerophosphatase and protein-tyrosine phosphatase 1 (PTPMT1, Q9VCI6); Probable cardiolipin synthase (CMP-forming) (CLS, Q9VBN4)

## Metabolites
CDP-DG(16:1(9Z)/16:1(9Z)); CDP-DG(18:3(9Z,12Z,15Z)/20:0); CL(16:1(9Z)/16:1(9Z)/18:3(9Z,12Z,15Z)/20:0); Coenzyme A; Cytidine monophosphate; Cytidine triphosphate; Dihydroxyacetone phosphate; Glycerol 3-phosphate; Hydrogen Ion; LPA(16:1(9Z)/0:0); NAD; NADH; PA(16:1(9Z)/16:1(9Z)); PG(16:1(9Z)/16:1(9Z)); PGP(16:1(9Z)/16:1(9Z)); Palmitoleyl-CoA; Phosphate; Pyrophosphate; Water

## Steps
1. NADH + Dihydroxyacetone phosphate + Hydrogen Ion => NAD + Glycerol 3-phosphate; enzyme: Glycerol-3-phosphate dehydrogenase [NAD(+)], cytoplasmic (Gpdh)
2. Palmitoleyl-CoA + Glycerol 3-phosphate => Coenzyme A + LPA(16:1(9Z)/0:0); enzyme: BcDNA.GH07066 (mino)
3. LPA(16:1(9Z)/0:0) + Palmitoleyl-CoA => Coenzyme A + PA(16:1(9Z)/16:1(9Z)); enzyme: 1-acyl-sn-glycerol-3-phosphate acyltransferase (Agpat1)
4. Transport: PA(16:1(9Z)/16:1(9Z)) [Mitochondrial Outer Membrane] => PA(16:1(9Z)/16:1(9Z)) [Mitochondrial Inner Membrane]
5. Cytidine triphosphate + PA(16:1(9Z)/16:1(9Z)) => CDP-DG(16:1(9Z)/16:1(9Z)) + Pyrophosphate; enzyme: Phosphatidate cytidylyltransferase (CdsA-RA); EC 2.7.7.41
6. CDP-DG(16:1(9Z)/16:1(9Z)) + Glycerol 3-phosphate => Cytidine monophosphate + PGP(16:1(9Z)/16:1(9Z)); enzyme: CDP-diacylglycerol--glycerol-3-phosphate 3-phosphatidyltransferase (PL D); EC 2.7.8.5
7. PGP(16:1(9Z)/16:1(9Z)) + Water => PG(16:1(9Z)/16:1(9Z)) + Phosphate; enzyme: Phosphatidylglycerophosphatase and protein-tyrosine phosphatase 1 (PTPMT1)
8. CDP-DG(18:3(9Z,12Z,15Z)/20:0) + PG(16:1(9Z)/16:1(9Z)) => Cytidine monophosphate + CL(16:1(9Z)/16:1(9Z)/18:3(9Z,12Z,15Z)/20:0); enzyme: Probable cardiolipin synthase (CMP-forming) (CLS)

## Linked pathways
Glycolysis via Dihydroxyacetone phosphate

## References
PMID 21676256, PMID 22409430, PMID 21985965, PMID 10731132, PMID 12537568, PMID 12537572